Glycolysis/gluconeogenesis in Lactobacillus ruminis DSM 20403 NBRC 102161
Subsystem of AGORA2 Lactobacillus ruminis DSM 20403 NBRC 102161, a genome-scale metabolic model of Lactobacillus ruminis DSM 20403 NBRC 102161, version 2.01. It holds 27 reactions and 27 genes.
Reactions are grouped by the subsystem they have in other AGORA2 strains.

- H2O + Salicin 6-phosphate => 2-(Hydroxymethyl)phenol + D-Glucose 6-phosphate in the cytoplasm. 6-phospho-beta-glucosidase (EC 3.2.1.86), encoded by LRU01S_RS06645 or LRU01S_RS07885 or LRU01S_RS03865.
- D-Glucose 6-phosphate <=> beta-D-glucose 6-phosphate in the cytoplasm. alpha-D-Glucose 6-phosphate ketol-isomerase (EC 5.3.1.9), encoded by LRU01S_RS03290.
- beta-D-glucose 6-phosphate <=> D-Fructose 6-phosphate in the cytoplasm. beta-D-Glucose 6-phosphate ketol-isomerase (EC 5.3.1.9), encoded by LRU01S_RS03290.
- ATP + D-Fructose 6-phosphate => ADP + D-Fructose 1,6-bisphosphate + H+ in the cytoplasm. Phosphofructokinase (EC 2.7.1.11), encoded by LRU01S_RS01135.
- D-Fructose 1,6-bisphosphate <=> Dihydroxyacetone phosphate + Glyceraldehyde 3-phosphate in the cytoplasm. Fructose-Bisphosphate Aldolase (EC 4.1.2.13), encoded by LRU01S_RS03415.
- Dihydroxyacetone phosphate <=> Glyceraldehyde 3-phosphate in the cytoplasm. Triose-Phosphate Isomerase (EC 5.3.1.1), encoded by LRU01S_RS06820.
- Glyceraldehyde 3-phosphate + NAD+ + phosphate <=> 3-Phospho-D-glyceroyl phosphate + H+ + NADH in the cytoplasm. Glyceraldehyde-3-Phosphate Dehydrogenase (EC 1.2.1.12, 1.2.1.59), encoded by LRU01S_RS06830.
- 3-Phospho-D-glyceroyl phosphate + H2O => 3-Phospho-D-glycerate + H+ + phosphate in the cytoplasm. Acylphosphatase (EC 3.6.1.7), encoded by LRU01S_RS00290 or LRU01S_RS05075.
- 3-Phospho-D-glycerate + ATP <=> 3-Phospho-D-glyceroyl phosphate + ADP in the cytoplasm. Phosphoglycerate Kinase (EC 2.7.2.3), encoded by LRU01S_RS06825.
- D-Glycerate 2-phosphate <=> 3-Phospho-D-glycerate in the cytoplasm. Phosphoglycerate Mutase (EC 5.4.2.1, 5.4.2.11, 5.4.2.12), encoded by LRU01S_RS04075 or LRU01S_RS09240 or LRU01S_RS07580.
- D-Glucose 6-phosphate <=> D-Fructose 6-phosphate in the cytoplasm. Glucose-6-Phosphate Isomerase (EC 5.3.1.9), encoded by LRU01S_RS03290.
- beta D-Glucose 1-phosphate <=> beta-D-glucose 6-phosphate in the cytoplasm. phosphoglucomutase (EC 5.4.2.2), encoded by LRU01S_RS06550.
- D-Glucose 1-phosphate <=> D-Glucose 6-phosphate in the cytoplasm. Phosphoglucomutase (EC 5.4.2.2, 5.4.2.5, 5.4.2.8), no gene assigned.
- H2O + Salicin 6-phosphate => 2-(Hydroxymethyl)phenol + beta-D-glucose 6-phosphate in the cytoplasm. Salicin 6 phosphate glucohydrolase (EC 3.2.1.86), encoded by LRU01S_RS03865 or LRU01S_RS06645 or LRU01S_RS07885.
- Arbutin 6-phosphate + H2O => D-Glucose 6-phosphate + Hydroquinone in the cytoplasm. Arbutin 6-phosphate glucohydrolase (EC 3.2.1.86), encoded by LRU01S_RS06645 or LRU01S_RS07885 or LRU01S_RS03865.
- Arbutin 6-phosphate + H2O => beta-D-glucose 6-phosphate + Hydroquinone in the cytoplasm. Arbutin 6-phosphate glucohydrolase (EC 3.2.1.86), encoded by LRU01S_RS06645 or LRU01S_RS07885 or LRU01S_RS03865.
- Ethanol + NAD+ <=> Acetaldehyde + H+ + NADH in the cytoplasm. alcohol dehydrogenase (ethanol) (EC 1.1.1.1, 1.1.1.71), encoded by LRU01S_RS06100 or LRU01S_RS07780 or LRU01S_RS07475.
- 6-Phospho-beta-D-glucosyl-(1,4)-D-glucose + H2O => D-Glucose 6-phosphate + D-glucose in the cytoplasm. 6-phospho-beta-glucosidase (EC 3.2.1.86), encoded by LRU01S_RS03865 or LRU01S_RS07885 or LRU01S_RS06645.
- beta D-glucose <=> D-glucose in the cytoplasm. aldose 1-epimerase (glucose), reversible (EC 5.1.3.3), encoded by LRU01S_RS09160.
- ATP + D-glucose => ADP + D-Glucose 6-phosphate + H+ in the cytoplasm. Hexokinase (D-Glucose:ATP) (EC 2.7.1.1, 2.7.1.2), encoded by LRU01S_RS04460.
- D-Glycerate 2-phosphate <=> H2O + Phosphoenolpyruvate in the cytoplasm. Enolase (EC 4.2.1.11), encoded by LRU01S_RS06815.
- ADP + H+ + Phosphoenolpyruvate => ATP + Pyruvate in the cytoplasm. Pyruvate Kinase (EC 2.7.1.40), encoded by LRU01S_RS01140.
- L-lactate + NAD+ <=> H+ + NADH + Pyruvate in the cytoplasm. L-Lactate Dehydrogenase (EC 1.1.1.27), encoded by LRU01S_RS05410 or LRU01S_RS02360.
- ATP + D-Fructose 1-phosphate => ADP + D-Fructose 1,6-bisphosphate + H+ in the cytoplasm. fructose-1-phosphate kinase (EC 2.7.1.56), encoded by unknown gene and LRU01S_RS01900.
- ATP + D-Glucose 1-phosphate + H+ => ADP alpha-D-glucoside(2-) + Diphosphate in the cytoplasm. glucose-1-phosphate adenylyltransferase (EC 2.7.7.27), encoded by LRU01S_RS07305 and LRU01S_RS07310.
- ATP + beta D-glucose => ADP + beta-D-glucose 6-phosphate + H+ in the cytoplasm. ATPD-glucose 6-phosphotransferase (EC 2.7.1.1), encoded by LRU01S_RS04460.
- ATP + D-Tagatose 6-phosphate => ADP + H+ + D-Tagatose 1,6-biphosphate in the cytoplasm. Phosphofructokinase (EC 2.7.1.11), encoded by (unknown gene and LRU01S_RS01900) or LRU01S_RS01135.

Genes: LRU01S_RS06645, LRU01S_RS07885, LRU01S_RS03865, LRU01S_RS00290, LRU01S_RS05075, LRU01S_RS06100, LRU01S_RS07780, LRU01S_RS07475, LRU01S_RS06815, LRU01S_RS03415, LRU01S_RS01900, LRU01S_RS03290, LRU01S_RS09160, LRU01S_RS06830, LRU01S_RS07305, LRU01S_RS07310, LRU01S_RS04460, LRU01S_RS05410, LRU01S_RS02360, LRU01S_RS01135, LRU01S_RS06825, LRU01S_RS04075, LRU01S_RS09240, LRU01S_RS07580, LRU01S_RS06550, LRU01S_RS01140, LRU01S_RS06820